Thiamine metabolism in Salmonella enterica subsp enterica serovar Heidelberg str CFSAN00325
Subsystem of AGORA2 Salmonella enterica subsp enterica serovar Heidelberg str CFSAN00325, a genome-scale metabolic model of Salmonella enterica subsp enterica serovar Heidelberg str CFSAN00325, version 2.01. It holds 13 reactions and 14 genes.

1. 4-amino-5-hydroxymethyl-2-methylpyrimidine synthetase (AHMMPS)
   5-amino-1-(5-phospho-D-ribosyl)imidazole + H2O => 4-Amino-5-hydroxymethyl-2-methylpyrimidine + glycolaldehyde + 0.5 O2 + phosphate  (cytosol)
   Genes: CFSAN00325_RS26620
   MetaNetX MNXR80464

2. hydroxymethylpyrimidine kinase (ATP) (HMPK1), EC 2.7.1.49
   4-Amino-5-hydroxymethyl-2-methylpyrimidine + ATP => 4-Amino-2-methyl-5-phosphomethylpyrimidine + ADP + H+  (cytosol)
   Genes: CFSAN00325_RS30540
   MetaNetX MNXR2985

3. phosphomethylpyrimidine kinase (PMPK), EC 2.7.4.7
   4-Amino-2-methyl-5-phosphomethylpyrimidine + ATP => 2-Methyl-4-amino-5-hydroxymethylpyrimidine diphosphate + ADP  (cytosol)
   Genes: 1182167.3.1362_18.peg
   MetaNetX MNXR69768

4. thiamine-phosphate diphosphorylase (TMPPP), EC 2.5.1.3
   2-Methyl-4-amino-5-hydroxymethylpyrimidine diphosphate + 4-Methyl-5-(2-phosphoethyl)-thiazole + H+ => Diphosphate + Thiamin monophosphate  (cytosol)
   Genes: CFSAN00325_RS26615
   MetaNetX MNXR55960

5. thiamine-phosphate kinase (TMPK), EC 2.7.4.16
   ATP + Thiamin monophosphate => ADP + Thiamine diphosphate  (cytosol)
   Genes: CFSAN00325_RS45240

6. Thiamine-phosphate diphosphorylase (TMPPP_1)
   2-Methyl-4-amino-5-hydroxymethylpyrimidine diphosphate + 4-Methyl-5-[2-(phosphonooxy)ethyl]-1,3-thiazole-2-carboxylate + 2 H+ <=> CO2 + Diphosphate + Thiamin monophosphate  (cytosol)
   Genes: 1182167.3.517_5.peg

7. 4-amino-2-methyl-5-phosphomethylpyrimidine synthetase (AMPMS2)
   5-amino-1-(5-phospho-D-ribosyl)imidazole + H2O + NAD+ => 4-Amino-2-methyl-5-phosphomethylpyrimidine + 2 Formate + 3 H+ + NADH  (cytosol)
   MetaNetX MNXR68362

8. 4-amino-2-methyl-5-phosphomethylpyrimidine synthetase (AMPMS3)
   5-amino-1-(5-phospho-D-ribosyl)imidazole + S-Adenosyl-L-methionine => 4-Amino-2-methyl-5-phosphomethylpyrimidine + carbon monoxide + 5-Deoxyadenosine + Formate + 2 H+ + L-methionine  (cytosol)
   Genes: 1182167.3.518_16.peg

9. hydroxyethylthiazole kinase (HETZK), EC 2.7.1.50
   4-Methyl-5-(2-hydroxyethyl)-thiazole + ATP => 4-Methyl-5-(2-phosphoethyl)-thiazole + ADP + H+  (cytosol)
   Genes: CFSAN00325_RS30535
   MetaNetX MNXR2946

10. tRNA uracil 4-sulfurtransferase (THII)
   Adenylyl-[ThiS protein] + S-sulfanylcysteine-[IscS protein] + NADPH <=> AMP + HS-[IscS protein] + NADP+ + Thiocarboxy-[ThiS protein]  (cytosol)
   Genes: 1182167.3.4514_21.peg

11. Thiazole synthase (DXYTST)
   1-deoxy-D-xylulose 5-phosphate + Iminoglycine + Thiocarboxy-[ThiS protein] <=> 2-[(2R,5Z)-2-Carboxy-4-methylthiazol-5(2H)-ylidene]ethyl phosphate + 2 H2O + H+ + [ThiS protein]  (cytosol)
   Genes: 1182167.3.514.peg

12. thiazole phosphate synthesis (THZPSN)
   ATP + L-cysteine + 1-deoxy-D-xylulose 5-phosphate + L-tyrosine => 4-Hydroxy-benzyl alcohol + 4-Methyl-5-(2-phosphoethyl)-thiazole + L-alanine + AMP + CO2 + H2O + H+ + Diphosphate  (cytosol)
   Genes: CFSAN00325_RS26605 and unknown genes and CFSAN00325_RS26610 and CFSAN00325_RS26600
   MetaNetX MNXR69971

13. thiamine kinase (TMK), EC 2.7.1.89
   ATP + Thiamin => ADP + H+ + Thiamin monophosphate  (cytosol)
   Genes: CFSAN00325_RS26125